Pseudomonas_SEED_model (davidarturolr/BCOM4102): Sulfur metabolism
Organism: an organism or community that the file does not name
3 reactions and 5 genes.
The model file names no subsystems; reactions are grouped by the subsystem or pathway that their identifiers have in BiGG, VMH, KEGG or MetaCyc, so a group may be only a fragment of its pathway.

1. thiosulfate:cyanide sulfurtranserase (rxn01416_c0), EC 2.8.1.1
   HCN + H2S2O3 ⇌ H+ + Sulfite + Thiocyanate  (cytosol_0)
   Genes: fig|6666666.757260.peg.4962

2. hydrogen-sulfide:NADP+ oxidoreductase (rxn00623_c0), EC 1.8.1.2, 1.8.2.2
   3 H2O + 3 NADP + H2S ⇌ 3 NADPH + 3 H+ + Sulfite  (cytosol_0)
   Genes: fig|6666666.757260.peg.5682 and (fig|6666666.757260.peg.3015 or fig|6666666.757260.peg.2139)

3. adenosine 3 5 bisphosphate sulfite oxidized thioredoxin oxidoreductase 3 phosphoadenosine 5 phosphosulfate forming (rxn05239_c0), EC 1.8.4.8
   3-phosphoadenylylsulfate + trdrd → Adenosine 3-5-bisphosphate + H+ + Sulfite + trdox  (cytosol_0)
   Genes: fig|6666666.757260.peg.1162 and unknown gene

Genes: fig|6666666.757260.peg.4962, fig|6666666.757260.peg.1162, fig|6666666.757260.peg.5682, fig|6666666.757260.peg.3015, fig|6666666.757260.peg.2139